One subsystem of Stanieria-Cyanosphaera (paromita98/RECONSTRUCTION-OF-GENOME-SCALE-METABOLIC-MODEL), a genome-scale metabolic model of Stanieria cyanosphaera: 11 reactions.

1. Cholesterol:oxygen oxidoreductase (side-chain-cleaving), EC 1.14.15.6
   H+ + O2 + NADPH + Cholesterol => H2O + NADP + 20alpha-Hydroxycholesterol  (cytosol)

2. 20alpha-Hydroxycholesterol:oxygen oxidoreductase, EC 1.14.15.6
   H+ + O2 + NADPH + 20alpha-Hydroxycholesterol => H2O + NADP + 20alpha,22beta-Dihydroxycholesterol  (cytosol)

3. 20alpha,22beta-Dihydroxycholesterol,ferredoxin:oxygen oxidoreductase (side-chain-cleaving), EC 1.14.15.6
   2 H+ + O2 + 20alpha,22beta-Dihydroxycholesterol + 2 Reduced adrenodoxin => 2 H2O + Pregnenolone + Isohexanal + 2 Oxidized adrenodoxin  (cytosol)

4. 20alpha-Hydroxycholesterol:oxygen oxidoreductase (side-chain-cleaving), EC 1.14.15.6
   2 H+ + O2 + 20alpha-Hydroxycholesterol + 2 Reduced adrenodoxin => H2O + 20alpha,22beta-Dihydroxycholesterol + 2 Oxidized adrenodoxin  (cytosol)

5. rxn01965, EC 1.14.15.6
   H+ + O2 + NADPH + Cholesterol => H2O + NADP + 22beta-Hydroxycholesterol  (cytosol)

6. 22-beta-hydroxycholesterol 20-alpha-hydroxylation, EC 1.14.15.6
   H+ + O2 + NADPH + 22beta-Hydroxycholesterol => H2O + NADP + 20alpha,22beta-Dihydroxycholesterol  (cytosol)

7. 22beta-Hydroxycholesterol:oxygen oxidoreductase (side-chain-cleaving), EC 1.14.15.6
   2 H+ + O2 + 22beta-Hydroxycholesterol + 2 Reduced adrenodoxin => H2O + 20alpha,22beta-Dihydroxycholesterol + 2 Oxidized adrenodoxin  (cytosol)

8. Cholesterol,reduced-adrenal-ferredoxin:oxygen oxidoreductase, EC 1.14.15.6
   6 H+ + 3 O2 + Cholesterol + 6 Reduced adrenodoxin => 4 H2O + Pregnenolone + Isohexanal + 6 Oxidized adrenodoxin  (cytosol)

9. Cholesterol:oxygen oxidoreductase (side-chain-cleaving), EC 1.14.15.6
   2 H+ + O2 + Cholesterol + 2 Reduced adrenodoxin => H2O + 20alpha-Hydroxycholesterol + 2 Oxidized adrenodoxin  (cytosol)

10. rxn11562, EC 1.14.15.6
   2 H+ + O2 + Cholesterol + 2 Reduced adrenodoxin => H2O + 22beta-Hydroxycholesterol + 2 Oxidized adrenodoxin  (cytosol)

11. 17alpha,20alpha-Dihydroxycholesterol:oxygen oxidoreductase (side-chain-cleaving), EC 1.14.15.6
   4 H+ + 2 O2 + 4 Reduced adrenodoxin + 17alpha,20alpha-Dihydroxycholesterol => 3 H2O + Isohexanal + 4 Oxidized adrenodoxin + 17alpha-Hydroxypregnenolone  (cytosol)

Subsystem: pregnenolone biosynthesis